Reactions with no subsystem in Homo sapiens (part 23 of 32)
Subsystem of MCF7_ecModel (SysBioChalmers/EnzymeConstrained_humanModels), a genome-scale metabolic model of Homo sapiens. It holds 8118 reactions and 1753 genes.

- 9.61169e-07 prot_Q9H0P0 [extracellular] + pmet_HMR_4484 [mitochondria] -> Pi [mitochondria] + thymidine [mitochondria]. (No3), encoded by NT5C3A.
- 9.61169e-07 prot_Q9H0P0 [extracellular] + pmet_HMR_4510 [cytosol] -> deoxycytidine [cytosol] + Pi [cytosol]. (No3), encoded by NT5C3A.
- 9.61169e-07 prot_Q9H0P0 + pmet_HMR_8487 -> Pi + uridine in the extracellular. (No1), encoded by NT5C3A.
- 9.61169e-07 prot_Q9H0P0 [extracellular] + pmet_HMR_4252 [cytosol] -> nicotinate D-ribonucleoside [cytosol] + Pi [cytosol]. (No3), encoded by NT5C3A.
- 9.61169e-07 prot_Q9H0P0 [extracellular] + pmet_HMR_4264 [cytosol] -> nicotinamide ribonucleoside [cytosol] + Pi [cytosol]. (No3), encoded by NT5C3A.
- -> prot_Q9H1D9 in the extracellular. prot_Q9H1D9_exchange, encoded by POLR3F.
- pmet_HMR_7161 [cytosol] + 9.27644e-07 prot_Q9H1D9 [extracellular] -> PPi [cytosol] + RNA [cytosol]. (No20), encoded by POLR3F.
- -> prot_Q9H1M0 in the extracellular. prot_Q9H1M0_exchange, encoded by NUP62CL.
- pmet_HMR_7796 [cytosol] + 7.01459e-10 prot_Q9H1M0 [extracellular] -> UTP [nucleus]. (No23), encoded by NUP62CL.
- 7.01459e-10 prot_Q9H1M0 [extracellular] + pmet_HMR_7796_REV [nucleus] -> UTP [cytosol]. (reversible) (No23), encoded by NUP62CL.
- -> prot_Q9H2A9 in the extracellular. prot_Q9H2A9_exchange, encoded by CHST8.
- pmet_HMR_6829 [cytosol] + 0.000534188 prot_Q9H2A9 [extracellular] -> 3,3-diiodo-L-thyronine-4-O-sulfate [cytosol] + PAP [cytosol]. (No4), encoded by CHST8.
- -> prot_Q9H2F3 in the extracellular. prot_Q9H2F3_exchange, encoded by HSD3B7.
- -> prot_Q9H2G2 in the extracellular. prot_Q9H2G2_exchange, encoded by SLK.
- pmet_HMR_9577 [cytosol] + 1.73611 prot_Q9H2G2 [extracellular] -> ADP [cytosol] + phosphoprotein [cytosol]. (No27), encoded by SLK.
- -> prot_Q9H2K8 in the extracellular. prot_Q9H2K8_exchange, encoded by TAOK3.
- pmet_HMR_9577 [cytosol] + 1.73611 prot_Q9H2K8 [extracellular] -> ADP [cytosol] + phosphoprotein [cytosol]. (No148), encoded by TAOK3.
- -> prot_Q9H2U1 in the extracellular. prot_Q9H2U1_exchange, encoded by DHX36.
- pmet_HMR_6916 [mitochondria] + 1.25125e-05 prot_Q9H2U1 [extracellular] -> ATP [mitochondria] + 4 H+ [mitochondria] + H2O [mitochondria]. (No127), encoded by DHX36.
- -> prot_Q9H2U2 in the extracellular. prot_Q9H2U2_exchange, encoded by PPA2.
- pmet_HMR_3975 [endoplasmic reticulum] + 4.97587e-06 prot_Q9H2U2 [extracellular] -> 2 Pi [endoplasmic reticulum]. (No2), encoded by PPA2.
- 4.97587e-06 prot_Q9H2U2 [extracellular] + pmet_HMR_3977 [cytosol] -> 2 Pi [cytosol]. (No2), encoded by PPA2.
- 4.97587e-06 prot_Q9H2U2 [extracellular] + pmet_HMR_6912 [mitochondria] -> 2 Pi [mitochondria]. (No2), encoded by PPA2.
- -> prot_Q9H2X6 in the extracellular. prot_Q9H2X6_exchange, encoded by HIPK2.
- pmet_HMR_9577 [cytosol] + 1.73611 prot_Q9H2X6 [extracellular] -> ADP [cytosol] + phosphoprotein [cytosol]. (No24), encoded by HIPK2.
- -> prot_Q9H3S4 in the extracellular. prot_Q9H3S4_exchange, encoded by TPK1.
- -> prot_Q9H3S5 in the extracellular. prot_Q9H3S5_exchange, encoded by PIGM.
- pmet_HMR_0926 [cytosol] + 5.46162e-08 prot_Q9H3S5 [extracellular] -> LacCer pool [cytosol] + UDP [cytosol]. (No15), encoded by PIGM.
- -> prot_Q9H3S7 in the extracellular. prot_Q9H3S7_exchange, encoded by PTPN23.
- pmet_HMR_7618 [cytosol] + 1.07666e-06 prot_Q9H3S7 [extracellular] -> L-tyrosine [cytosol] + Pi [cytosol]. (No6), encoded by PTPN23.
- -> prot_Q9H422 in the extracellular. prot_Q9H422_exchange, encoded by HIPK3.
- pmet_HMR_9577 [cytosol] + 1.73611 prot_Q9H422 [extracellular] -> ADP [cytosol] + phosphoprotein [cytosol]. (No93), encoded by HIPK3.
- -> prot_Q9H477 in the extracellular. prot_Q9H477_exchange, encoded by RBKS.
- 2.83447e-05 prot_Q9H477 [extracellular] + pmet_HMR_8074 [cytosol] -> 2-deoxy-D-ribose-5-phosphate [cytosol] + ADP [cytosol]. (No2), encoded by RBKS.
- -> prot_Q9H479 in the extracellular. prot_Q9H479_exchange, encoded by FN3K.
- pmet_HMR_4182 [cytosol] + 8.68056e-05 prot_Q9H479 [extracellular] -> CMP [cytosol] + GDP [cytosol]. (No4), encoded by FN3K.
- -> prot_Q9H4A3 in the extracellular. prot_Q9H4A3_exchange, encoded by WNK1.
- pmet_HMR_9577 [cytosol] + 1.73611 prot_Q9H4A3 [extracellular] -> ADP [cytosol] + phosphoprotein [cytosol]. (No23), encoded by WNK1.
- -> prot_Q9H4A4 in the extracellular. prot_Q9H4A4_exchange, encoded by RNPEP.
- pmet_HMR_1080 [cytosol] + 1.86428e-05 prot_Q9H4A4 [extracellular] -> leukotriene B4 [cytosol]. (No2), encoded by RNPEP.
- -> prot_Q9H4B4 in the extracellular. prot_Q9H4B4_exchange, encoded by PLK3.
- pmet_HMR_9577 [cytosol] + 0.0200417 prot_Q9H4B4 [extracellular] -> ADP [cytosol] + phosphoprotein [cytosol]. (No243), encoded by PLK3.
- -> prot_Q9H4F1 in the extracellular. prot_Q9H4F1_exchange, encoded by ST6GALNAC4.
- pmet_HMR_0823 [cytosol] + 0.00047081 prot_Q9H4F1 [extracellular] -> CMP [cytosol] + GD1a [cytosol]. (No1), encoded by ST6GALNAC4.
- -> prot_Q9H4L7 in the extracellular. prot_Q9H4L7_exchange, encoded by SMARCAD1.
- pmet_HMR_6916 [mitochondria] + 8.16993e-06 prot_Q9H4L7 [extracellular] -> ATP [mitochondria] + 4 H+ [mitochondria] + H2O [mitochondria]. (No104), encoded by SMARCAD1.
- -> prot_Q9H5I1 in the extracellular. prot_Q9H5I1_exchange, encoded by SUV39H2.
- pmet_HMR_6975 [cytosol] + 0.0455373 prot_Q9H5I1 [extracellular] -> N6-methyl-L-lysine [cytosol] + SAH [cytosol]. (No16), encoded by SUV39H2.
- 0.0455373 prot_Q9H5I1 [extracellular] + pmet_HMR_6976 [cytosol] -> N6,N6-dimethyl-L-lysine [cytosol] + SAH [cytosol]. (No16), encoded by SUV39H2.
- 0.0455373 prot_Q9H5I1 [extracellular] + pmet_HMR_6977 [cytosol] -> N6,N6,N6-trimethyl-L-lysine [cytosol] + SAH [cytosol]. (No16), encoded by SUV39H2.
- -> prot_Q9H5J4 in the extracellular. prot_Q9H5J4_exchange, encoded by ELOVL6.
- pmet_HMR_5338 [cytosol] + 7.21501e-06 prot_Q9H5J4 [extracellular] -> CoA [cytosol] + N-acetyl-S-[2-carboxy-1-(1H-imidazol-4-yl)ethyl]-L-cysteine [cytosol]. (No5), encoded by ELOVL6.
- 0.000102881 prot_Q9H5J4 [extracellular] + pmet_HMR_2305 [cytosol] -> 3-oxo-11-cis-eicosenoyl-CoA [cytosol] + CO2 [cytosol] + CoA [cytosol]. (No5), encoded by ELOVL6.
- 0.000102881 prot_Q9H5J4 [extracellular] + pmet_HMR_2315 [cytosol] -> 3-oxo-13cis-docosenoyl-CoA [cytosol] + CO2 [cytosol] + CoA [cytosol]. (No5), encoded by ELOVL6.
- 0.000102881 prot_Q9H5J4 [extracellular] + pmet_HMR_2324 [cytosol] -> 3-oxo-cis-15-tetracosaenoyl-CoA [cytosol] + CO2 [cytosol] + CoA [cytosol]. (No5), encoded by ELOVL6.
- 0.000102881 prot_Q9H5J4 [extracellular] + pmet_HMR_2332 [cytosol] -> 3-oxo-hexacosenoyl-CoA [cytosol] + CO2 [cytosol] + CoA [cytosol]. (No5), encoded by ELOVL6.
- 0.000102881 prot_Q9H5J4 [extracellular] + pmet_HMR_2342 [cytosol] -> 3-oxo-13-cis-eicosenoyl-CoA [cytosol] + CO2 [cytosol] + CoA [cytosol]. (No5), encoded by ELOVL6.
- 0.000102881 prot_Q9H5J4 [extracellular] + pmet_HMR_2347 [cytosol] -> 3-oxo-9-cis-eicosenoyl-CoA [cytosol] + CO2 [cytosol] + CoA [cytosol]. (No5), encoded by ELOVL6.
- 0.000102881 prot_Q9H5J4 [extracellular] + pmet_HMR_2353 [cytosol] -> 3-oxo-11cis-docosenoyl-CoA [cytosol] + CO2 [cytosol] + CoA [cytosol]. (No5), encoded by ELOVL6.
- 0.000102881 prot_Q9H5J4 [extracellular] + pmet_HMR_2361 [cytosol] -> 3-oxo-eicosadienoyl-CoA [cytosol] + CO2 [cytosol] + CoA [cytosol]. (No5), encoded by ELOVL6.
- 0.000102881 prot_Q9H5J4 [extracellular] + pmet_HMR_2190 [cytosol] -> 3-oxooctadecanoyl-CoA [cytosol] + CO2 [cytosol] + CoA [cytosol]. (No5), encoded by ELOVL6.
- 0.000102881 prot_Q9H5J4 [extracellular] + pmet_HMR_2201 [cytosol] -> 3-oxoeicosanoyl-CoA [cytosol] + CO2 [cytosol] + CoA [cytosol]. (No5), encoded by ELOVL6.
- 0.000102881 prot_Q9H5J4 [extracellular] + pmet_HMR_2205 [cytosol] -> 3-oxodocosanoyl-CoA [cytosol] + CO2 [cytosol] + CoA [cytosol]. (No5), encoded by ELOVL6.
- 0.000102881 prot_Q9H5J4 [extracellular] + pmet_HMR_2211 [cytosol] -> 3-oxotetracosanoyl-CoA [cytosol] + CO2 [cytosol] + CoA [cytosol]. (No5), encoded by ELOVL6.
- 0.000102881 prot_Q9H5J4 [extracellular] + pmet_HMR_2215 [cytosol] -> 3-oxohexacosanoyl-CoA [cytosol] + CO2 [cytosol] + CoA [cytosol]. (No5), encoded by ELOVL6.
- 0.000102881 prot_Q9H5J4 [extracellular] + pmet_HMR_2259 [cytosol] -> 3-oxononadecanoyl-CoA [cytosol] + CO2 [cytosol] + CoA [cytosol]. (No5), encoded by ELOVL6.
- 0.000102881 prot_Q9H5J4 [extracellular] + pmet_HMR_2263 [cytosol] -> 3-oxoheneicosanoyl-CoA [cytosol] + CO2 [cytosol] + CoA [cytosol]. (No5), encoded by ELOVL6.
- 0.000102881 prot_Q9H5J4 [extracellular] + pmet_HMR_2267 [cytosol] -> 3-oxotricosanoyl-CoA [cytosol] + CO2 [cytosol] + CoA [cytosol]. (No5), encoded by ELOVL6.
- 0.000102881 prot_Q9H5J4 [extracellular] + pmet_HMR_2475 [cytosol] -> 3-keto-eicosa-8,11,14,17-all-cis-tetraenoyl-CoA [cytosol] + CO2 [cytosol] + CoA [cytosol]. (No5), encoded by ELOVL6.
- 0.000102881 prot_Q9H5J4 [extracellular] + pmet_HMR_2486 [cytosol] -> 3-oxo-docosa-7,10,13,16,19-all-cis-pentaenoyl-CoA [cytosol] + CO2 [cytosol] + CoA [cytosol]. (No5), encoded by ELOVL6.
- 0.000102881 prot_Q9H5J4 [extracellular] + pmet_HMR_2497 [cytosol] -> 3-oxo-tetracosa-9,12,15,18,21-all-cis-pentaenoyl-CoA [cytosol] + CO2 [cytosol] + CoA [cytosol]. (No5), encoded by ELOVL6.
- 0.000102881 prot_Q9H5J4 [extracellular] + pmet_HMR_2515 [cytosol] -> 3-oxo-docosa-10,13,16,19-all-cis-tetraenoyl-CoA [cytosol] + CO2 [cytosol] + CoA [cytosol]. (No5), encoded by ELOVL6.
- 0.000102881 prot_Q9H5J4 [extracellular] + pmet_HMR_2522 [cytosol] -> 3-oxo-tetracosa-12,15,18,21-all-cis-tetraenoyl-CoA [cytosol] + CO2 [cytosol] + CoA [cytosol]. (No5), encoded by ELOVL6.
- 0.000102881 prot_Q9H5J4 [extracellular] + pmet_HMR_2530 [cytosol] -> 3-oxoeicosa-cis,cis,cis-11,14,17-trienoyl-CoA [cytosol] + CO2 [cytosol] + CoA [cytosol]. (No5), encoded by ELOVL6.
- 0.000102881 prot_Q9H5J4 [extracellular] + pmet_HMR_2540 [cytosol] -> 3-oxo-docosa-13,16,19-all-cis-trienoyl-CoA [cytosol] + CO2 [cytosol] + CoA [cytosol]. (No5), encoded by ELOVL6.
- 0.000102881 prot_Q9H5J4 [extracellular] + pmet_HMR_2371 [cytosol] -> 3-oxo-dihomo-gamma-linolenoyl-CoA [cytosol] + CO2 [cytosol] + CoA [cytosol]. (No5), encoded by ELOVL6.
- 0.000102881 prot_Q9H5J4 [extracellular] + pmet_HMR_2395 [cytosol] -> 3-oxo-tetracosa-9,12,15,18-all-cis-tetraenoyl-CoA [cytosol] + CO2 [cytosol] + CoA [cytosol]. (No5), encoded by ELOVL6.
- 0.000102881 prot_Q9H5J4 [extracellular] + pmet_HMR_2415 [cytosol] -> 3-oxo-docosa-cis,cis,cis-10,13,16-trienoyl-CoA [cytosol] + CO2 [cytosol] + CoA [cytosol]. (No5), encoded by ELOVL6.
- 0.000102881 prot_Q9H5J4 [extracellular] + pmet_HMR_2423 [cytosol] -> 3-oxoeicosa-cis,cis-11,14-dienoyl-CoA [cytosol] + CO2 [cytosol] + CoA [cytosol]. (No5), encoded by ELOVL6.
- 0.000102881 prot_Q9H5J4 [extracellular] + pmet_HMR_2433 [cytosol] -> 3-oxodocasa-cis,cis-13,16-dienoyl-CoA [cytosol] + CO2 [cytosol] + CoA [cytosol]. (No5), encoded by ELOVL6.
- 1.85185e-05 prot_Q9H5J4 [extracellular] + pmet_HMR_0158 [mitochondria] -> butyryl-CoA [cytosol] + L-carnitine [mitochondria]. (No11), encoded by ELOVL6.
- 1.85185e-05 prot_Q9H5J4 [extracellular] + pmet_HMR_0158_REV [cytosol] -> butyryl-CoA [mitochondria] + L-carnitine [cytosol]. (reversible) (No11), encoded by ELOVL6.
- -> prot_Q9H5Z1 in the extracellular. prot_Q9H5Z1_exchange, encoded by DHX35.
- pmet_HMR_6916 [mitochondria] + 1.25125e-05 prot_Q9H5Z1 [extracellular] -> ATP [mitochondria] + 4 H+ [mitochondria] + H2O [mitochondria]. (No35), encoded by DHX35.
- -> prot_Q9H611 in the extracellular. prot_Q9H611_exchange, encoded by PIF1.
- pmet_HMR_6916 [mitochondria] + 8.16993e-06 prot_Q9H611 [extracellular] -> ATP [mitochondria] + 4 H+ [mitochondria] + H2O [mitochondria]. (No85), encoded by PIF1.
- -> prot_Q9H6E5 in the extracellular. prot_Q9H6E5_exchange, encoded by TUT1.
- pmet_HMR_7161 [cytosol] + 0.000515464 prot_Q9H6E5 [extracellular] -> PPi [cytosol] + RNA [cytosol]. (No25), encoded by TUT1.
- -> prot_Q9H6R3 in the extracellular. prot_Q9H6R3_exchange, encoded by ACSS3.
- pmet_HMR_4099 [mitochondria] + 2.95508e-08 prot_Q9H6R3 [extracellular] -> acetyl-CoA [mitochondria] + AMP [mitochondria] + PPi [mitochondria]. (No1), encoded by ACSS3.
- 2.95508e-08 prot_Q9H6R3 [extracellular] + pmet_HMR_0153 [cytosol] -> ATP [cytosol] + CoA [cytosol] + propanoate [cytosol]. (No1), encoded by ACSS3.
- 2.95508e-08 prot_Q9H6R3 [extracellular] + pmet_HMR_3797 [mitochondria] -> ATP [mitochondria] + CoA [mitochondria] + propanoate [mitochondria]. (No1), encoded by ACSS3.
- 2.95508e-08 prot_Q9H6R3 [extracellular] + pmet_HMR_4331 [cytosol] -> CoA [cytosol] + propinol adenylate [cytosol]. (No1), encoded by ACSS3.
- 2.76121e-06 prot_Q9H6R3 [extracellular] + pmet_HMR_4459 [cytosol] -> PPi [cytosol] + propinol adenylate [cytosol]. (No1), encoded by ACSS3.
- 2.76121e-06 prot_Q9H6R3 [extracellular] + pmet_HMR_4460 [mitochondria] -> PPi [mitochondria] + propinol adenylate [mitochondria]. (No1), encoded by ACSS3.
- 2.95508e-08 prot_Q9H6R3 [extracellular] + pmet_HMR_3796 [mitochondria] -> CoA [mitochondria] + propinol adenylate [mitochondria]. (No1), encoded by ACSS3.
- 1.91703e-06 prot_Q9H6R3 [extracellular] + pmet_HMR_0153_REV [cytosol] -> AMP [cytosol] + PPi [cytosol] + propanoyl-CoA [cytosol]. (reversible) (No1), encoded by ACSS3.
- 1.91703e-06 prot_Q9H6R3 [extracellular] + pmet_HMR_3797_REV [mitochondria] -> AMP [mitochondria] + PPi [mitochondria] + propanoyl-CoA [mitochondria]. (reversible) (No1), encoded by ACSS3.
- 1.91703e-06 prot_Q9H6R3 [extracellular] + pmet_HMR_4331_REV [cytosol] -> AMP [cytosol] + propanoyl-CoA [cytosol]. (reversible) (No1), encoded by ACSS3.
- 2.95508e-08 prot_Q9H6R3 [extracellular] + pmet_HMR_4459_REV [cytosol] -> ATP [cytosol] + propanoate [cytosol]. (reversible) (No1), encoded by ACSS3.
- 2.95508e-08 prot_Q9H6R3 [extracellular] + pmet_HMR_4460_REV [mitochondria] -> ATP [mitochondria] + propanoate [mitochondria]. (reversible) (No1), encoded by ACSS3.
- 1.91703e-06 prot_Q9H6R3 [extracellular] + pmet_HMR_3796_REV [mitochondria] -> AMP [mitochondria] + propanoyl-CoA [mitochondria]. (reversible) (No1), encoded by ACSS3.
- -> prot_Q9H773 in the extracellular. prot_Q9H773_exchange, encoded by DCTPP1.
- -> prot_Q9H792 in the extracellular. prot_Q9H792_exchange, encoded by PEAK1.
- pmet_HMR_7617 [cytosol] + 5.05051e-06 prot_Q9H792 [extracellular] -> tyrosine-phosphate [cytosol] + ADP [cytosol]. (No56), encoded by PEAK1.
- -> prot_Q9H7B4 in the extracellular. prot_Q9H7B4_exchange, encoded by SMYD3.
- pmet_HMR_6975 [cytosol] + 0.0455373 prot_Q9H7B4 [extracellular] -> N6-methyl-L-lysine [cytosol] + SAH [cytosol]. (No23), encoded by SMYD3.
- 0.0455373 prot_Q9H7B4 [extracellular] + pmet_HMR_6976 [cytosol] -> N6,N6-dimethyl-L-lysine [cytosol] + SAH [cytosol]. (No23), encoded by SMYD3.
- 0.0455373 prot_Q9H7B4 [extracellular] + pmet_HMR_6977 [cytosol] -> N6,N6,N6-trimethyl-L-lysine [cytosol] + SAH [cytosol]. (No23), encoded by SMYD3.
- -> prot_Q9H7Z7 in the extracellular. prot_Q9H7Z7_exchange, encoded by PTGES2.
- pmet_HMR_1312 [cytosol] + 5.55556e-06 prot_Q9H7Z7 [extracellular] -> prostaglandin E2 [cytosol]. (No2), encoded by PTGES2.
- -> prot_Q9H845 in the extracellular. prot_Q9H845_exchange, encoded by ACAD9.
- pmet_HMR_3212 [mitochondria] + 2.86369e-08 prot_Q9H845 [extracellular] -> acrylyl-CoA [mitochondria] + FADH2 [mitochondria]. (No5), encoded by ACAD9.
- 2.86369e-08 prot_Q9H845 [extracellular] + pmet_HMR_3163 [mitochondria] -> crotonyl-CoA [mitochondria] + FADH2 [mitochondria]. (No5), encoded by ACAD9.
- 2.86369e-08 prot_Q9H845 [extracellular] + pmet_HMR_4480 [cytosol] -> ATP [cytosol] + dAMP [cytosol]. (No12), encoded by ACAD9.
- 2.86369e-08 prot_Q9H845 [extracellular] + pmet_HMR_3444 [mitochondria] -> 2-trans-cis,cis,cis,cis-4,8,11,14-eicosapentaenoyl-CoA [mitochondria] + FADH2 [mitochondria]. (No3), encoded by ACAD9.
- 2.86369e-08 prot_Q9H845 [extracellular] + pmet_HMR_3448 [mitochondria] -> FADH2 [mitochondria] + trans-2-cis,cis,cis-8,11,14-eicosatetraenoyl-CoA [mitochondria]. (No3), encoded by ACAD9.
- 2.86369e-08 prot_Q9H845 [extracellular] + pmet_HMR_3452 [mitochondria] -> (2E,6Z,9Z,12Z)-octadecatetraenoyl-CoA [mitochondria] + FADH2 [mitochondria]. (No3), encoded by ACAD9.
- 2.86369e-08 prot_Q9H845 [extracellular] + pmet_HMR_3456 [mitochondria] -> (2E,4Z,7Z,10Z)-hexadecatetraenoyl-CoA [mitochondria] + H2O2 [mitochondria]. (No3), encoded by ACAD9.
- 2.86369e-08 prot_Q9H845 [extracellular] + pmet_HMR_3107 [mitochondria] -> (2E)-docosenoyl-CoA [mitochondria] + FADH2 [mitochondria]. (No3), encoded by ACAD9.
- 2.86369e-08 prot_Q9H845 [extracellular] + pmet_HMR_3111 [mitochondria] -> (2E)-eicosenoyl-CoA [mitochondria] + FADH2 [mitochondria]. (No3), encoded by ACAD9.
- 2.86369e-08 prot_Q9H845 [extracellular] + pmet_HMR_3115 [mitochondria] -> (2E)-octadecenoyl-CoA [mitochondria] + FADH2 [mitochondria]. (No3), encoded by ACAD9.
- 2.86369e-08 prot_Q9H845 [extracellular] + pmet_HMR_3121 [mitochondria] -> (2E)-hexadecenoyl-CoA [mitochondria] + FADH2 [mitochondria]. (No3), encoded by ACAD9.
- 2.86369e-08 prot_Q9H845 [extracellular] + pmet_HMR_3128 [mitochondria] -> (2E)-tetradecenoyl-CoA [mitochondria] + FADH2 [mitochondria]. (No3), encoded by ACAD9.
- 2.86369e-08 prot_Q9H845 [extracellular] + pmet_HMR_3135 [mitochondria] -> (2E)-dodecenoyl-CoA [mitochondria] + FADH2 [mitochondria]. (No3), encoded by ACAD9.
- 2.86369e-08 prot_Q9H845 [extracellular] + pmet_HMR_3142 [mitochondria] -> (2E)-decenoyl-CoA [mitochondria] + FADH2 [mitochondria]. (No2), encoded by ACAD9.
- 2.86369e-08 prot_Q9H845 [extracellular] + pmet_HMR_3149 [mitochondria] -> (2E)-octenoyl-CoA [mitochondria] + FADH2 [mitochondria]. (No2), encoded by ACAD9.
- 2.86369e-08 prot_Q9H845 [extracellular] + pmet_HMR_3398 [mitochondria] -> 7 acetyl-CoA [mitochondria] + 5 FADH2 [mitochondria] + 6 H+ [mitochondria] + 6 NADH [mitochondria]. (No10), encoded by ACAD9.
- 2.86369e-08 prot_Q9H845 [extracellular] + pmet_HMR_3406 [mitochondria] -> 9 acetyl-CoA [mitochondria] + 7 FADH2 [mitochondria] + 8 H+ [mitochondria] + 8 NADH [mitochondria]. (No10), encoded by ACAD9.
- 2.86369e-08 prot_Q9H845 [extracellular] + pmet_HMR_3407 [mitochondria] -> 9 acetyl-CoA [mitochondria] + 7 FADH2 [mitochondria] + 8 H+ [mitochondria] + 8 NADH [mitochondria]. (No10), encoded by ACAD9.
- 2.86369e-08 prot_Q9H845 [extracellular] + pmet_HMR_3408 [mitochondria] -> 9 acetyl-CoA [mitochondria] + 7 FADH2 [mitochondria] + 8 H+ [mitochondria] + 8 NADH [mitochondria]. (No10), encoded by ACAD9.
- 2.86369e-08 prot_Q9H845 [extracellular] + pmet_HMR_3409 [mitochondria] -> 9 acetyl-CoA [mitochondria] + 6 FADH2 [mitochondria] + 8 H+ [mitochondria] + 8 NADH [mitochondria]. (No10), encoded by ACAD9.
- 2.86369e-08 prot_Q9H845 [extracellular] + pmet_HMR_3411 [mitochondria] -> 10 acetyl-CoA [mitochondria] + 8 FADH2 [mitochondria] + 9 H+ [mitochondria] + 9 NADH [mitochondria]. (No10), encoded by ACAD9.
- 2.86369e-08 prot_Q9H845 [extracellular] + pmet_HMR_3413 [mitochondria] -> 10 acetyl-CoA [mitochondria] + 7 FADH2 [mitochondria] + 9 H+ [mitochondria] + 9 NADH [mitochondria]. (No10), encoded by ACAD9.
- 2.86369e-08 prot_Q9H845 [extracellular] + pmet_HMR_3414 [mitochondria] -> 10 acetyl-CoA [mitochondria] + 6 FADH2 [mitochondria] + 9 H+ [mitochondria] + 9 NADH [mitochondria]. (No10), encoded by ACAD9.
- 2.86369e-08 prot_Q9H845 [extracellular] + pmet_HMR_3416 [mitochondria] -> 11 acetyl-CoA [mitochondria] + 9 FADH2 [mitochondria] + 10 H+ [mitochondria] + 10 NADH [mitochondria]. (No10), encoded by ACAD9.
- 2.86369e-08 prot_Q9H845 [extracellular] + pmet_HMR_3421 [mitochondria] -> 11 acetyl-CoA [mitochondria] + 6 FADH2 [mitochondria] + 10 H+ [mitochondria] + 10 NADH [mitochondria]. (No10), encoded by ACAD9.
- 2.86369e-08 prot_Q9H845 [extracellular] + pmet_HMR_3422 [mitochondria] -> 11 acetyl-CoA [mitochondria] + 5 FADH2 [mitochondria] + 10 H+ [mitochondria] + 10 NADH [mitochondria]. (No10), encoded by ACAD9.
- 2.86369e-08 prot_Q9H845 [extracellular] + pmet_HMR_3423 [mitochondria] -> 10 acetyl-CoA [mitochondria] + 7 FADH2 [mitochondria] + 9 H+ [mitochondria] + 9 NADH [mitochondria]. (No10), encoded by ACAD9.
- 2.86369e-08 prot_Q9H845 [extracellular] + pmet_HMR_3424 [mitochondria] -> 11 acetyl-CoA [mitochondria] + 8 FADH2 [mitochondria] + 10 H+ [mitochondria] + 10 NADH [mitochondria]. (No10), encoded by ACAD9.
- 2.86369e-08 prot_Q9H845 [extracellular] + pmet_HMR_3425 [mitochondria] -> 11 acetyl-CoA [mitochondria] + 7 FADH2 [mitochondria] + 10 H+ [mitochondria] + 10 NADH [mitochondria]. (No10), encoded by ACAD9.
- 2.86369e-08 prot_Q9H845 [extracellular] + pmet_HMR_3426 [mitochondria] -> 9 acetyl-CoA [mitochondria] + 5 FADH2 [mitochondria] + 8 H+ [mitochondria] + 8 NADH [mitochondria]. (No10), encoded by ACAD9.
- 2.86369e-08 prot_Q9H845 [extracellular] + pmet_HMR_9719 [mitochondria] -> 9 acetyl-CoA [mitochondria] + 4 FADH2 [mitochondria] + 8 H+ [mitochondria] + 8 NADH [mitochondria]. (No10), encoded by ACAD9.
- 2.86369e-08 prot_Q9H845 [extracellular] + pmet_HMR_3427 [mitochondria] -> 10 acetyl-CoA [mitochondria] + 5 FADH2 [mitochondria] + 9 H+ [mitochondria] + 9 NADH [mitochondria]. (No10), encoded by ACAD9.
- 2.86369e-08 prot_Q9H845 [extracellular] + pmet_HMR_3428 [mitochondria] -> 10 acetyl-CoA [mitochondria] + 4 FADH2 [mitochondria] + 9 H+ [mitochondria] + 9 NADH [mitochondria]. (No10), encoded by ACAD9.
- 2.86369e-08 prot_Q9H845 [extracellular] + pmet_HMR_3429 [mitochondria] -> 11 acetyl-CoA [mitochondria] + 5 FADH2 [mitochondria] + 10 H+ [mitochondria] + 10 NADH [mitochondria]. (No10), encoded by ACAD9.
- 2.86369e-08 prot_Q9H845 [extracellular] + pmet_HMR_3430 [mitochondria] -> 11 acetyl-CoA [mitochondria] + 4 FADH2 [mitochondria] + 10 H+ [mitochondria] + 10 NADH [mitochondria]. (No10), encoded by ACAD9.
- 2.86369e-08 prot_Q9H845 [extracellular] + pmet_HMR_3431 [mitochondria] -> 10 acetyl-CoA [mitochondria] + 6 FADH2 [mitochondria] + 9 H+ [mitochondria] + 9 NADH [mitochondria]. (No10), encoded by ACAD9.
- 2.86369e-08 prot_Q9H845 [extracellular] + pmet_HMR_3432 [mitochondria] -> 11 acetyl-CoA [mitochondria] + 7 FADH2 [mitochondria] + 10 H+ [mitochondria] + 10 NADH [mitochondria]. (No10), encoded by ACAD9.
- 2.86369e-08 prot_Q9H845 [extracellular] + pmet_HMR_3433 [mitochondria] -> 11 acetyl-CoA [mitochondria] + 6 FADH2 [mitochondria] + 10 H+ [mitochondria] + 10 NADH [mitochondria]. (No10), encoded by ACAD9.
- 2.86369e-08 prot_Q9H845 [extracellular] + pmet_HMR_3170 [mitochondria] -> (2E)-heneicosenoyl-CoA [mitochondria] + FADH2 [mitochondria]. (No3), encoded by ACAD9.
- 2.86369e-08 prot_Q9H845 [extracellular] + pmet_HMR_3174 [mitochondria] -> (2E)-nonadecenoyl-CoA [mitochondria] + FADH2 [mitochondria]. (No3), encoded by ACAD9.
- 2.86369e-08 prot_Q9H845 [extracellular] + pmet_HMR_3178 [mitochondria] -> (2E)-heptadecenoyl-CoA [mitochondria] + FADH2 [mitochondria]. (No3), encoded by ACAD9.
- 2.86369e-08 prot_Q9H845 [extracellular] + pmet_HMR_3182 [mitochondria] -> (2E)-pentadecenoyl-CoA [mitochondria] + FADH2 [mitochondria]. (No3), encoded by ACAD9.
- 2.86369e-08 prot_Q9H845 [extracellular] + pmet_HMR_3186 [mitochondria] -> (2E)-tridecenoyl-CoA [mitochondria] + FADH2 [mitochondria]. (No3), encoded by ACAD9.
- 2.86369e-08 prot_Q9H845 [extracellular] + pmet_HMR_3190 [mitochondria] -> (2E)-undecenoyl-CoA [mitochondria] + FADH2 [mitochondria]. (No2), encoded by ACAD9.
- 2.86369e-08 prot_Q9H845 [extracellular] + pmet_HMR_3194 [mitochondria] -> (2E)-nonenoyl-CoA [mitochondria] + FADH2 [mitochondria]. (No2), encoded by ACAD9.
- 2.86369e-08 prot_Q9H845 [extracellular] + pmet_HMR_3198 [mitochondria] -> (2E)-heptenoyl-CoA [mitochondria] + FADH2 [mitochondria]. (No2), encoded by ACAD9.
- 2.86369e-08 prot_Q9H845 [extracellular] + pmet_HMR_3240 [mitochondria] -> FADH2 [mitochondria] + trans,cis-2,13-eicosadienoyl-CoA [mitochondria]. (No3), encoded by ACAD9.
- 2.86369e-08 prot_Q9H845 [extracellular] + pmet_HMR_3244 [mitochondria] -> FADH2 [mitochondria] + trans,cis-octadeca-2,11-dienoyl-CoA [mitochondria]. (No3), encoded by ACAD9.
- 2.86369e-08 prot_Q9H845 [extracellular] + pmet_HMR_3250 [mitochondria] -> FADH2 [mitochondria] + trans,cis-hexadeca-2,9-dienoyl-CoA [mitochondria]. (No3), encoded by ACAD9.
- 2.86369e-08 prot_Q9H845 [extracellular] + pmet_HMR_3258 [mitochondria] -> FADH2 [mitochondria] + trans,cis-myristo-2,7-dienoyl-CoA [mitochondria]. (No3), encoded by ACAD9.
- -> prot_Q9H8H2 in the extracellular. prot_Q9H8H2_exchange, encoded by DDX31.
- pmet_HMR_6916 [mitochondria] + 1.25125e-05 prot_Q9H8H2 [extracellular] -> ATP [mitochondria] + 4 H+ [mitochondria] + H2O [mitochondria]. (No68), encoded by DDX31.
- -> prot_Q9H8P0 in the extracellular. prot_Q9H8P0_exchange, encoded by SRD5A3.
- pmet_HMR_1977 [endoplasmic reticulum] + 5.66316e-07 prot_Q9H8P0 [extracellular] -> 5-alpha-dihydrotestosterone [endoplasmic reticulum] + NADP+ [endoplasmic reticulum]. (No1), encoded by SRD5A3.
- 5.66316e-07 prot_Q9H8P0 [extracellular] + pmet_HMR_2015 [endoplasmic reticulum] -> 5alpha-androstane-3,17-dione [endoplasmic reticulum] + NADP+ [endoplasmic reticulum]. (No1), encoded by SRD5A3.
- 5.66316e-07 prot_Q9H8P0 [extracellular] + pmet_HMR_2015_REV [endoplasmic reticulum] -> 4-androstene-3,17-dione [endoplasmic reticulum] + H+ [endoplasmic reticulum] + NADPH [endoplasmic reticulum]. (reversible) (No1), encoded by SRD5A3.
- -> prot_Q9H8X2 in the extracellular. prot_Q9H8X2_exchange, encoded by IPPK.
- -> prot_Q9H903 in the extracellular. prot_Q9H903_exchange, encoded by MTHFD2L.
- pmet_HMR_4340 [mitochondria] + 2.07297e-06 prot_Q9H903 [extracellular] -> 10-formyl-THF [mitochondria] + ADP [mitochondria] + Pi [mitochondria]. (No3), encoded by MTHFD2L.
- 2.07297e-06 prot_Q9H903 [extracellular] + pmet_HMR_4440 [mitochondria] -> 5,10-methylene-THF [mitochondria] + NAD+ [mitochondria]. (No3), encoded by MTHFD2L.
- 2.07297e-06 prot_Q9H903 [extracellular] + pmet_HMR_4505 [mitochondria] -> 5,10-methenyl-THF [mitochondria] + H2O [mitochondria]. (No3), encoded by MTHFD2L.
- 2.07297e-06 prot_Q9H903 [extracellular] + pmet_HMR_4440_REV [mitochondria] -> 5,10-methenyl-THF [mitochondria] + NADH [mitochondria]. (reversible) (No3), encoded by MTHFD2L.
- 2.07297e-06 prot_Q9H903 [extracellular] + pmet_HMR_4505_REV [mitochondria] -> 10-formyl-THF [mitochondria] + H+ [mitochondria]. (reversible) (No3), encoded by MTHFD2L.
- -> prot_Q9H999 in the extracellular. prot_Q9H999_exchange, encoded by PANK3.
- pmet_HMR_4714 [cytosol] + 0.000131027 prot_Q9H999 [extracellular] -> ADP [cytosol] + phosphopantetheine [cytosol]. (No1), encoded by PANK3.
- 0.000131027 prot_Q9H999 [extracellular] + pmet_HMR_4715 [mitochondria] -> ADP [mitochondria] + phosphopantetheine [mitochondria]. (No1), encoded by PANK3.
- 0.000131027 prot_Q9H999 [extracellular] + pmet_HMR_4718 [cytosol] -> ADP [cytosol] + D-4-phosphopantothenate [cytosol]. (No1), encoded by PANK3.
- 1.09273 prot_Q9H999 [extracellular] + pmet_HMR_4730 [cytosol] -> ATP [cytosol] + N-pantothenoylcysteine [cytosol]. (No1), encoded by PANK3.
- 1.09273 prot_Q9H999 [extracellular] + pmet_HMR_4731 [mitochondria] -> ATP [mitochondria] + N-pantothenoylcysteine [mitochondria]. (No1), encoded by PANK3.
- 0.000131027 prot_Q9H999 [extracellular] + pmet_HMR_4730_REV [cytosol] -> (R)-4-phosphopantothenoyl-cysteine [cytosol] + ADP [cytosol]. (reversible) (No1), encoded by PANK3.
- 0.000131027 prot_Q9H999 [extracellular] + pmet_HMR_4731_REV [mitochondria] -> (R)-4-phosphopantothenoyl-cysteine [mitochondria] + ADP [mitochondria]. (reversible) (No1), encoded by PANK3.
- -> prot_Q9H9B1 in the extracellular. prot_Q9H9B1_exchange, encoded by EHMT1.
- pmet_HMR_6975 [cytosol] + 3.15657e-06 prot_Q9H9B1 [extracellular] -> N6-methyl-L-lysine [cytosol] + SAH [cytosol]. (No20), encoded by EHMT1.
- 3.15657e-06 prot_Q9H9B1 [extracellular] + pmet_HMR_6976 [cytosol] -> N6,N6-dimethyl-L-lysine [cytosol] + SAH [cytosol]. (No20), encoded by EHMT1.
- 3.15657e-06 prot_Q9H9B1 [extracellular] + pmet_HMR_6977 [cytosol] -> N6,N6,N6-trimethyl-L-lysine [cytosol] + SAH [cytosol]. (No20), encoded by EHMT1.
- -> prot_Q9H9Y6 in the extracellular. prot_Q9H9Y6_exchange, encoded by POLR1B.
- pmet_HMR_7161 [cytosol] + 9.27644e-07 prot_Q9H9Y6 [extracellular] -> PPi [cytosol] + RNA [cytosol]. (No19), encoded by POLR1B.
- -> prot_Q9HA47 in the extracellular. prot_Q9HA47_exchange, encoded by UCK1.
- pmet_HMR_5301 [cytosol] + 8.68056e-05 prot_Q9HA47 [extracellular] -> GDP [cytosol] + UMP [cytosol]. (No1), encoded by UCK1.
- 8.68056e-05 prot_Q9HA47 [extracellular] + pmet_HMR_3969 [cytosol] -> IDP [cytosol] + UMP [cytosol]. (No1), encoded by UCK1.
- 8.68056e-05 prot_Q9HA47 [extracellular] + pmet_HMR_4676 [cytosol] -> CMP [cytosol] + dUDP [cytosol]. (No1), encoded by UCK1.
- 8.68056e-05 prot_Q9HA47 [extracellular] + pmet_HMR_5299 [cytosol] -> ADP [cytosol] + UMP [cytosol]. (No1), encoded by UCK1.
- 8.68056e-05 prot_Q9HA47 [extracellular] + pmet_HMR_5352 [cytosol] -> dUDP [cytosol] + UMP [cytosol]. (No1), encoded by UCK1.
- 8.68056e-05 prot_Q9HA47 [extracellular] + pmet_HMR_4180 [cytosol] -> ADP [cytosol] + CMP [cytosol]. (No1), encoded by UCK1.
- -> prot_Q9HA64 in the extracellular. prot_Q9HA64_exchange, encoded by FN3KRP.
- pmet_HMR_4182 [cytosol] + 8.68056e-05 prot_Q9HA64 [extracellular] -> CMP [cytosol] + GDP [cytosol]. (No2), encoded by FN3KRP.
- -> prot_Q9HA77 in the extracellular. prot_Q9HA77_exchange, encoded by CARS2.
- pmet_HMR_5135 [cytosol] + 1.95618e-06 prot_Q9HA77 [extracellular] -> AMP [cytosol] + L-cysteinyl-tRNA(cys) [cytosol] + PPi [cytosol]. (No2), encoded by CARS2.
- -> prot_Q9HA82 in the extracellular. prot_Q9HA82_exchange, encoded by CERS4.
- pmet_HMR_0750 [cytosol] + 0.00469219 prot_Q9HA82 [extracellular] -> CoA [cytosol] + dihydroceramide pool [cytosol]. (No1), encoded by CERS4.
- 0.00469219 prot_Q9HA82 [extracellular] + pmet_HMR_0758 [cytosol] -> acyl-CoA-LD-SM pool [cytosol] + sphingosine [cytosol]. (No1), encoded by CERS4.
- -> prot_Q9HAB8 in the extracellular. prot_Q9HAB8_exchange, encoded by PPCS.
- -> prot_Q9HAN9 in the extracellular. prot_Q9HAN9_exchange, encoded by NMNAT1.
- -> prot_Q9HAW8 in the extracellular. prot_Q9HAW8_exchange, encoded by UGT1A10.
- 1.93992e-07 prot_Q9HAW8 [extracellular] + pmet_HMR_7987 [endoplasmic reticulum] -> 5alpha-dihydrotestosterone-glucuronide [endoplasmic reticulum] + UDP [endoplasmic reticulum]. (No3), encoded by UGT1A10.
- -> prot_Q9HAZ1 in the extracellular. prot_Q9HAZ1_exchange, encoded by CLK4.
- pmet_HMR_7617 [cytosol] + 5.29101e-05 prot_Q9HAZ1 [extracellular] -> tyrosine-phosphate [cytosol] + ADP [cytosol]. (No26), encoded by CLK4.
- 5.29101e-05 prot_Q9HAZ1 [extracellular] + pmet_HMR_9577 [cytosol] -> ADP [cytosol] + phosphoprotein [cytosol]. (No101), encoded by CLK4.
- -> prot_Q9HBF5 in the extracellular. prot_Q9HBF5_exchange, encoded by ST20.
- pmet_HMR_4710 [cytosol] + 1.67508e-07 prot_Q9HBF5 [extracellular] -> 2-deoxy-D-ribose-5-phosphate [cytosol]. (No2), encoded by ST20.
- 1.67508e-07 prot_Q9HBF5 [extracellular] + pmet_HMR_4710_REV [cytosol] -> 2-deoxy-D-ribose-1-phosphate [cytosol]. (reversible) (No2), encoded by ST20.
- -> prot_Q9HBG4 in the extracellular. prot_Q9HBG4_exchange, encoded by ATP6V0A4.
- pmet_HMR_6916 [mitochondria] + 1.16713e-06 prot_Q9HBG4 [extracellular] -> ATP [mitochondria] + 4 H+ [mitochondria] + H2O [mitochondria]. (No42), encoded by ATP6V0A4.
- -> prot_Q9HBH9 in the extracellular. prot_Q9HBH9_exchange, encoded by MKNK2.
- pmet_HMR_9577 [cytosol] + 1.73611 prot_Q9HBH9 [extracellular] -> ADP [cytosol] + phosphoprotein [cytosol]. (No62), encoded by MKNK2.
- -> prot_Q9HBI6 in the extracellular. prot_Q9HBI6_exchange, encoded by CYP4F11.
- pmet_HMR_1126 [cytosol] + 0.000606502 prot_Q9HBI6 [extracellular] -> 20-OH-LTB4 [cytosol] + H2O [cytosol] + NADP+ [cytosol]. (No1), encoded by CYP4F11.
- 0.000606502 prot_Q9HBI6 [extracellular] + pmet_HMR_1127 [mitochondria] -> 20-OH-LTB4 [mitochondria] + H2O [mitochondria] + NADP+ [mitochondria]. (No1), encoded by CYP4F11.
- 0.000606502 prot_Q9HBI6 [extracellular] + pmet_HMR_1128 [endoplasmic reticulum] -> 20-OH-LTB4 [endoplasmic reticulum] + H2O [endoplasmic reticulum] + NADP+ [endoplasmic reticulum]. (No1), encoded by CYP4F11.
- 0.000606502 prot_Q9HBI6 [extracellular] + pmet_HMR_1138 [endoplasmic reticulum] -> 20-dihydroxy-LTB4 [endoplasmic reticulum] + H2O [endoplasmic reticulum] + NADP+ [endoplasmic reticulum]. (No1), encoded by CYP4F11.
- 0.000606502 prot_Q9HBI6 [extracellular] + pmet_HMR_1140 [endoplasmic reticulum] -> 20-trihydroxy-LTB4 [endoplasmic reticulum] + H2O [endoplasmic reticulum] + NADP+ [endoplasmic reticulum]. (No1), encoded by CYP4F11.
- 0.000606502 prot_Q9HBI6 [extracellular] + pmet_HMR_1234 [cytosol] -> 20-OH-10,11-dihydro-LTB4 [cytosol] + H2O [cytosol] + NADP+ [cytosol]. (No1), encoded by CYP4F11.
- 0.000606502 prot_Q9HBI6 [extracellular] + pmet_HMR_1236 [cytosol] -> 10,11-dihydro-20-dihydroxy-LTB4 [cytosol] + H2O [cytosol] + NADP+ [cytosol]. (No1), encoded by CYP4F11.
- 0.000606502 prot_Q9HBI6 [extracellular] + pmet_HMR_1238 [cytosol] -> 10,11-dihydro-20-trihydroxy-LTB4 [cytosol] + H2O [cytosol] + NADP+ [cytosol]. (No1), encoded by CYP4F11.
- 0.000606502 prot_Q9HBI6 [extracellular] + pmet_HMR_7940 [endoplasmic reticulum] -> estrone [endoplasmic reticulum] + formate [endoplasmic reticulum] + 2 H2O [endoplasmic reticulum] + NADP+ [endoplasmic reticulum]. (No8), encoded by CYP4F11.
- 0.000606502 prot_Q9HBI6 [extracellular] + pmet_HMR_7941 [endoplasmic reticulum] -> estradiol-17beta [endoplasmic reticulum] + formate [endoplasmic reticulum] + 2 H2O [endoplasmic reticulum] + NADP+ [endoplasmic reticulum]. (No8), encoded by CYP4F11.
- 0.000606502 prot_Q9HBI6 [extracellular] + pmet_HMR_6657 [cytosol] -> 18-hydroxy-all-trans-retinoate [cytosol] + H2O [cytosol] + NADP+ [cytosol]. (No8), encoded by CYP4F11.
- 0.000606502 prot_Q9HBI6 [extracellular] + pmet_HMR_6658 [endoplasmic reticulum] -> 18-hydroxy-all-trans-retinoate [endoplasmic reticulum] + H2O [endoplasmic reticulum] + NADP+ [endoplasmic reticulum]. (No8), encoded by CYP4F11.
- 0.000606502 prot_Q9HBI6 [extracellular] + pmet_HMR_6426 [cytosol] -> 13-hydroxy-alpha-tocotrienol [cytosol] + H2O [cytosol] + NADP+ [cytosol]. (No1), encoded by CYP4F11.
- 0.000606502 prot_Q9HBI6 [extracellular] + pmet_HMR_6428 [cytosol] -> 13-carboxy-alpha-tocotrienol [cytosol] + H+ [cytosol] + H2O [cytosol] + NADP+ [cytosol]. (No1), encoded by CYP4F11.
- 0.000606502 prot_Q9HBI6 [extracellular] + pmet_HMR_6441 [cytosol] -> 13-hydroxy-gamma-tocotrienol [cytosol] + H2O [cytosol] + NADP+ [cytosol]. (No1), encoded by CYP4F11.
- 0.000606502 prot_Q9HBI6 [extracellular] + pmet_HMR_6443 [cytosol] -> 13-carboxy-gamma-tocotrienol [cytosol] + H+ [cytosol] + H2O [cytosol] + NADP+ [cytosol]. (No1), encoded by CYP4F11.
- 0.000606502 prot_Q9HBI6 [extracellular] + pmet_HMR_6464 [cytosol] -> 13-hydroxy-gamma-tocopherol [cytosol] + H2O [cytosol] + NADP+ [cytosol]. (No1), encoded by CYP4F11.
- 0.000606502 prot_Q9HBI6 [extracellular] + pmet_HMR_6466 [cytosol] -> 13-carboxy-gamma-tocopherol [cytosol] + H+ [cytosol] + H2O [cytosol] + NADP+ [cytosol]. (No1), encoded by CYP4F11.
- -> prot_Q9HBU6 in the extracellular. prot_Q9HBU6_exchange, encoded by ETNK1.
- pmet_HMR_0648 [cytosol] + 1.73611 prot_Q9HBU6 [extracellular] -> ADP [cytosol] + ethanolamine-phosphate [cytosol]. (No3), encoded by ETNK1.
- -> prot_Q9HC38 in the extracellular. prot_Q9HC38_exchange, encoded by GLOD4.
- pmet_HMR_3853 [cytosol] + 2.45821e-07 prot_Q9HC38 [extracellular] -> (R)-S-lactoylglutathione [cytosol]. (No2), encoded by GLOD4.
- -> prot_Q9HC98 in the extracellular. prot_Q9HC98_exchange, encoded by NEK6.
- pmet_HMR_9577 [cytosol] + 1.73611 prot_Q9HC98 [extracellular] -> ADP [cytosol] + phosphoprotein [cytosol]. (No119), encoded by NEK6.
- -> prot_Q9HCC0 in the extracellular. prot_Q9HCC0_exchange, encoded by MCCC2.
- pmet_HMR_3773 [mitochondria] + 6.94444e-05 prot_Q9HCC0 [extracellular] -> 3-methylglutaconyl-CoA [mitochondria] + ADP [mitochondria] + Pi [mitochondria]. (No2), encoded by MCCC2.
- -> prot_Q9HCG7 in the extracellular. prot_Q9HCG7_exchange, encoded by GBA2.
- pmet_HMR_0762 [cytosol] + 7.93651e-06 prot_Q9HCG7 [extracellular] -> ceramide pool [cytosol] + glucose [cytosol]. (No1), encoded by GBA2.
- -> prot_Q9HCK8 in the extracellular. prot_Q9HCK8_exchange, encoded by CHD8.
- pmet_HMR_6916 [mitochondria] + 8.16993e-06 prot_Q9HCK8 [extracellular] -> ATP [mitochondria] + 4 H+ [mitochondria] + H2O [mitochondria]. (No33), encoded by CHD8.
- -> prot_Q9HCL2 in the extracellular. prot_Q9HCL2_exchange, encoded by GPAM.
- pmet_HMR_0486 [cytosol] + 0.0030259 prot_Q9HCL2 [extracellular] -> 1-acylglycerol-3P-laur [cytosol] + CoA [cytosol]. (No1), encoded by GPAM.
- 0.0030259 prot_Q9HCL2 [extracellular] + pmet_HMR_0487 [cytosol] -> 1-acylglycerol-3P-tridec [cytosol] + CoA [cytosol]. (No1), encoded by GPAM.
- 0.0030259 prot_Q9HCL2 [extracellular] + pmet_HMR_0488 [cytosol] -> 1-acylglycerol-3P-myrist [cytosol] + CoA [cytosol]. (No1), encoded by GPAM.
- 0.0030259 prot_Q9HCL2 [extracellular] + pmet_HMR_0489 [cytosol] -> 1-acylglycerol-3P-9-tetrade [cytosol] + CoA [cytosol]. (No1), encoded by GPAM.